SRR9206185.asm1 (Gibbons-Lab/2021_microbiome_course_data): Cofactor and Prosthetic Group Biosynthesis
Organism: an organism or community that the file does not name
125 reactions and 108 genes.
The model file names no subsystems; reactions are grouped by the subsystem or pathway that their identifiers have in BiGG, VMH, KEGG or MetaCyc, so a group may be only a fragment of its pathway.

reaction | equation | compartment | EC | gene rule | PMID
ADCS: 4-amino-4-deoxychorismate synthase | Chorismate + L-Glutamine => 4-amino-4-deoxychorismate + L-Glutamate | cytosol | 2.6.1.85 | k141_151_22 or k141_23_46 or k141_23_47 or (k141_141_20 and k141_23_46) or (k141_151_22 and k141_23_46) or (k141_23_46 and k141_23_47) | -
ADCL: 4-aminobenzoate synthase | 4-amino-4-deoxychorismate => 4-Aminobenzoate + H+ + Pyruvate | cytosol | 4.1.3.38 | k141_141_20 or k141_151_21 or k141_151_22 or k141_23_46 or k141_3_33 | -
DHPS2: Dihydropteroate synthase | 4-Aminobenzoate + 6-hydroxymethyl-dihydropterin pyrophosphate => Dihydropteroate + Diphosphate | cytosol | 2.5.1.15 | k141_103_143 | -
DHFS: Dihydrofolate synthase | ATP + Dihydropteroate + L-Glutamate => ADP + 7,8-Dihydrofolate + H+ + Phosphate | cytosol | 6.3.2.12, 6.3.2.17 | k141_42_28 | -
DHFR: Dihydrofolate reductase | 7,8-Dihydrofolate + H+ + NADPH <=> NADP+ + 5,6,7,8-Tetrahydrofolate | cytosol | 1.5.1.3 | k141_128_277 or k141_149_106 or k141_149_107 | -
DXPS: 1-deoxy-D-xylulose 5-phosphate synthase | Glyceraldehyde 3-phosphate + H+ + Pyruvate => CO2 + 1-deoxy-D-xylulose 5-phosphate | cytosol | 2.2.1.7 | k141_159_42 or k141_48_107 | -
DXPRIi: 1-deoxy-D-xylulose reductoisomerase | 1-deoxy-D-xylulose 5-phosphate + H+ + NADPH => 2-C-methyl-D-erythritol 4-phosphate + NADP+ | cytosol | 1.1.1.267 | k141_27_67 | -
MEPCT: 2-C-methyl-D-erythritol 4-phosphate cytidylyltransferase | 2-C-methyl-D-erythritol 4-phosphate + CTP + H+ => 4-(cytidine 5'-diphospho)-2-C-methyl-D-erythritol + Diphosphate | cytosol | 2.7.7.60 | k141_13_4 or k141_61_33 or k141_61_70 | -
CDPMEK: 4-(cytidine 5'-diphospho)-2-C-methyl-D-erythritol kinase | 4-(cytidine 5'-diphospho)-2-C-methyl-D-erythritol + ATP => 2-phospho-4-(cytidine 5'-diphospho)-2-C-methyl-D-erythritol + ADP + H+ | cytosol | 2.7.1.148 | k141_110_65 | -
MECDPS: 2-C-methyl-D-erythritol 2,4-cyclodiphosphate synthase | 2-phospho-4-(cytidine 5'-diphospho)-2-C-methyl-D-erythritol => 2-C-methyl-D-erythritol 2,4-cyclodiphosphate + CMP | cytosol | 4.6.1.12 | k141_61_70 | -
MECDPDH2: 2C-methyl-D-erythritol 2,4 cyclodiphosphate dehydratase | 2-C-methyl-D-erythritol 2,4-cyclodiphosphate + NADH => 1-hydroxy-2-methyl-2-(E)-butenyl 4-diphosphate + H2O + NAD+ | cytosol | - | k141_28_2 | -
DMPPS: 1-hydroxy-2-methyl-2-(E)-butenyl 4-diphosphate reductase (dmpp) | 1-hydroxy-2-methyl-2-(E)-butenyl 4-diphosphate + H+ + NADH => Dimethylallyl diphosphate + H2O + NAD+ | cytosol | 1.17.1.2 | k141_128_70 or k141_149_120 | -
DMATT: Dimethylallyltranstransferase | Dimethylallyl diphosphate + Isopentenyl diphosphate => Geranyl diphosphate + Diphosphate | cytosol | 2.5.1.1 | k141_149_117 or k141_35_6 | -
GRTT: Geranyltranstransferase | Geranyl diphosphate + Isopentenyl diphosphate => Farnesyl diphosphate + Diphosphate | cytosol | 2.5.1.10 | k141_147_26 or k141_149_117 or k141_35_6 | -
OCTDPS: Octaprenyl pyrophosphate synthase | Farnesyl diphosphate + 5 Isopentenyl diphosphate => All-trans-Octaprenyl diphosphate + 5 Diphosphate | cytosol | 2.5.1.90 | k141_35_6 | -
DHNAOT4: 1,4-dihydroxy-2-naphthoate octaprenyltransferase | 1,4-Dihydroxy-2-naphthoate + H+ + All-trans-Octaprenyl diphosphate => 2-Demethylmenaquinol 8 + CO2 + Diphosphate | cytosol | 2.5.1.74 | k141_149_71 | -
AMMQLT8: S-adenosylmethione:2-demthylmenaquinole methyltransferase (menaquinone 8) | 2-Demethylmenaquinol 8 + S-Adenosyl-L-methionine => S-Adenosyl-L-homocysteine + H+ + Menaquinol 8 | cytosol | 2.1.1.163 | k141_131_122 | -
UDCPDPS: Undecaprenyl diphosphate synthase | Farnesyl diphosphate + 8 Isopentenyl diphosphate + H+ => 8 Diphosphate + Undecaprenyl diphosphate | cytosol | 2.5.1.31 | k141_147_26 or (k141_147_26 and k141_35_6) | -
IPDPS: 1-hydroxy-2-methyl-2-(E)-butenyl 4-diphosphate reductase (ipdp) | 1-hydroxy-2-methyl-2-(E)-butenyl 4-diphosphate + H+ + NADH => H2O + Isopentenyl diphosphate + NAD+ | cytosol | 1.17.1.2 | k141_128_70 | -
PDX5PS: Pyridoxine 5'-phosphate synthase | 1-deoxy-D-xylulose 5-phosphate + NAD+ + O-Phospho-4-hydroxy-L-threonine => CO2 + 2 H2O + H+ + NADH + Pyridoxine 5'-phosphate + Phosphate | cytosol | - | k141_128_98 or (k141_128_98 and k141_61_38) | -
PDX5POi: Pyridoxine 5'-phosphate oxidase | O2 + Pyridoxine 5'-phosphate => Hydrogen peroxide + Pyridoxal 5'-phosphate | cytosol | 1.4.3.5 | k141_140_66 | -
ALATA_D2: D-alanine transaminase | D-Alanine + Pyridoxal 5'-phosphate => Pyridoxamine 5'-phosphate + Pyruvate | cytosol | - | k141_60_70 | -
HYPOE: Hypothetical enyme | H2O + Pyridoxamine 5'-phosphate => Phosphate + Pyridoxamine | cytosol | 3.1.3.74 | - | -
PYDAMK: Pyridoxamine kinase | ATP + Pyridoxamine => ADP + H+ + Pyridoxamine 5'-phosphate | cytosol | 2.7.1.35 | k141_128_195 | -
PYAM5PO: Pyridoxamine 5'-phosphate oxidase | H2O + O2 + Pyridoxamine 5'-phosphate => Hydrogen peroxide + Ammonium + Pyridoxal 5'-phosphate | cytosol | 1.4.3.5 | k141_140_66 | -
ALATA_L2: Alanine transaminase | L-Alanine + Pyridoxal 5'-phosphate => Pyridoxamine 5'-phosphate + Pyruvate | cytosol | - | k141_60_70 | -
PYDXPP: Pyridoxal 5-phosphate phosphatase | H2O + Pyridoxal 5'-phosphate => Phosphate + Pyridoxal | cytosol | 3.1.3.74 | k141_141_19 | -
PDXPP: Pyridoxine 5-phosphate phosphatase | H2O + Pyridoxine 5'-phosphate => Phosphate + Pyridoxine | cytosol | 3.1.3.74 | k141_141_19 | -
PYDXNK: Pyridoxine kinase | ATP + Pyridoxine => ADP + H+ + Pyridoxine 5'-phosphate | cytosol | 2.7.1.35 | k141_128_195 | -
THZPSN: Thiazole phosphate synthesis | ATP + L-Cysteine + 1-deoxy-D-xylulose 5-phosphate + L-Tyrosine => 4-Hydroxy-benzyl alcohol + 4-Methyl-5-(2-phosphoethyl)-thiazole + L-Alanine + AMP + CO2 + H2O + H+ + Diphosphate | cytosol | - | k141_156_9 or k141_60_159 or k141_60_162 or k141_94_26 or (k141_156_9 and k141_60_159) or (k141_156_9 and k141_60_162) or (k141_60_159 and k141_60_161 and k141_60_162) or (k141_60_157 and k141_60_159 and k141_60_161 and k141_60_162) | -
TMPPP: Thiamine-phosphate diphosphorylase | 2-Methyl-4-amino-5-hydroxymethylpyrimidine diphosphate + 4-Methyl-5-(2-phosphoethyl)-thiazole + H+ => Diphosphate + Thiamin monophosphate | cytosol | 2.5.1.3 | k141_40_95 or k141_60_158 | -
TMPK: Thiamine-phosphate kinase | ATP + Thiamin monophosphate => ADP + Thiamine diphosphate | cytosol | 2.7.4.16 | k141_97_9 | -
OXGDC2: 2-oxoglutarate decarboxylase | 2-Oxoglutarate + H+ + Thiamine diphosphate => CO2 + Succinate semialdehyde-thiamin diphosphate anion | cytosol | 4.1.1.71 | k141_141_21 | -
SHCHCS2: 2-succinyl-6-hydroxy-2,4-cyclohexadiene 1-carboxylate synthase | Isochorismate + Succinate semialdehyde-thiamin diphosphate anion => 2-Succinyl-6-hydroxy-2,4-cyclohexadiene-1-carboxylate + Pyruvate + Thiamine diphosphate | cytosol | - | k141_141_21 | -
SUCBZS: O-succinylbenzoate-CoA synthase | 2-Succinyl-6-hydroxy-2,4-cyclohexadiene-1-carboxylate => H2O + O-Succinylbenzoate | cytosol | 4.2.1.113 | - | -
SUCBZL: O-succinylbenzoate-CoA ligase | ATP + CoA + O-Succinylbenzoate => AMP + Diphosphate + O-Succinylbenzoyl-CoA | cytosol | 6.2.1.26 | k141_130_23 | -
DHNCOAS: 1,4-dihydroxy-2-napthoyl-CoA synthase | H+ + O-Succinylbenzoyl-CoA => 1,4-dihydroxy-2-napthoyl-CoA + H2O | cytosol | - | k141_141_22 | -
DHNCOAT: 1,4-dihydroxy-2-napthoyl-CoA thioesterase | 1,4-dihydroxy-2-napthoyl-CoA + H2O => CoA + 1,4-Dihydroxy-2-naphthoate + H+ | cytosol | - | k141_141_19 | -
NPHS: Naphthoate synthase | O-Succinylbenzoyl-CoA => CoA + 1,4-Dihydroxy-2-naphthoate | cytosol | 4.1.3.36 | k141_141_22 | -
TDP: Thiamin pyrophosphatase | H2O + Thiamine diphosphate => H+ + Phosphate + Thiamin monophosphate | cytosol | 3.6.1.-, 3.6.1.15 | k141_99_40 | -
AOXSr: 8-amino-7-oxononanoate synthase | L-Alanine + H+ + Pimeloyl-CoA <=> 8-Amino-7-oxononanoate + CO2 + CoA | cytosol | 2.3.1.47 | k141_48_140 or k141_48_67 or k141_54_200 | -
AMAOTr: Adenosylmethionine-8-amino-7-oxononanoate transaminase | 8-Amino-7-oxononanoate + S-Adenosyl-L-methionine <=> S-Adenosyl-4-methylthio-2-oxobutanoate + 7,8-Diaminononanoate | cytosol | 2.6.1.62 | k141_48_68 | -
DBTS: Dethiobiotin synthase | ATP + CO2 + 7,8-Diaminononanoate => ADP + Dethiobiotin + 3 H+ + Phosphate | cytosol | 6.3.3.3 | k141_48_64 | -
BTS2: Biotin synthase (ala-L producing) | L-Cysteine + Dethiobiotin <=> L-Alanine + Biotin + 2 H+ | cytosol | - | k141_48_68 | -
BTS3r: Biotin synthase | Dethiobiotin + 2 Sulfur <=> Biotin + Hydrogen sulfide | cytosol | 2.8.1.6 | k141_48_68 or k141_94_27 | -
BTS4: Biotin synthase | S-Adenosyl-L-methionine + Dethiobiotin + Sulfur => Biotin + 5'-Deoxyadenosine + H+ + L-Methionine | cytosol | 2.8.1.6 | k141_48_68 | -
5DOAN: 5'-deoxyadenosine nuclosidase | 5'-Deoxyadenosine + H2O => 5'-deoxyribose + Adenine | cytosol | - | - | -
DTBTST | 2 S-Adenosyl-L-methionine + Dethiobiotin + Sulfur => Biotin + 2 5'-Deoxyadenosine + 2 L-Methionine | cytosol | - | k141_48_68 | -
GLUTRS: Glutamyl-tRNA synthetase | ATP + L-Glutamate + TRNA (Glu) => AMP + L-Glutamyl-tRNA(Glu) + Diphosphate | cytosol | 6.1.1.17, 6.1.1.24 | k141_42_18 or k141_66_15 | -
GLUTRR: Glutamyl-tRNA reductase | L-Glutamyl-tRNA(Glu) + H+ + NADPH => L-Glutamate 1-semialdehyde + NADP+ + TRNA (Glu) | cytosol | 1.2.1.70 | - | -
G1SAT: Glutamate-1-semialdehyde aminotransferase | L-Glutamate 1-semialdehyde <=> 5-Amino-4-oxopentanoate | cytosol | 5.4.3.8 | - | -
PPBNGS: Porphobilinogen synthase | 2 5-Amino-4-oxopentanoate => 2 H2O + H+ + Porphobilinogen | cytosol | 4.2.1.24 | - | -
OHPBAT: O-Phospho-4-hydroxy-L-threonine:2-oxoglutarate aminotransferase | L-Glutamate + 2-Oxo-3-hydroxy-4-phosphobutanoate <=> 2-Oxoglutarate + O-Phospho-4-hydroxy-L-threonine | cytosol | 2.6.1.52 | k141_2_123 | -
SEPHCHCS: 2-succinyl-5-enolpyruvyl-6-hydroxy-3-cyclohexene-1-carboxylate synthase | 2-Oxoglutarate + H+ + Isochorismate => 2-succinyl-5-enolpyruvyl-6-hydroxy-3-cyclohexene-1-carboxylate + CO2 | cytosol | 2.2.1.9 | k141_141_21 | -
SHCHCS3: 2-succinyl-6-hydroxy-2,4-cyclohexadiene 1-carboxylate synthase | 2-succinyl-5-enolpyruvyl-6-hydroxy-3-cyclohexene-1-carboxylate => 2-Succinyl-6-hydroxy-2,4-cyclohexadiene-1-carboxylate + Pyruvate | cytosol | 4.2.99.20 | k141_141_21 | -
4HTHRS: 4-Hydroxy-L-threonine synthase | H2O + O-Phospho-4-hydroxy-L-threonine => 4-Hydroxy-L-threonine + Phosphate | cytosol | 4.2.3.1 | k141_117_10 | -
4HTHRK: 4-Hydroxy-L-threonine kinase | 4-Hydroxy-L-threonine + ATP => ADP + H+ + O-Phospho-4-hydroxy-L-threonine | cytosol | 2.7.1 | - | -
AMPMS2: 4-amino-2-methyl-5-phosphomethylpyrimidine synthetase | 5-amino-1-(5-phospho-D-ribosyl)imidazole + H2O + NAD+ => 4-Amino-2-methyl-5-phosphomethylpyrimidine + 2 Formate + 3 H+ + NADH | cytosol | - | k141_60_160 | -
PMPK: Phosphomethylpyrimidine kinase | 4-Amino-2-methyl-5-phosphomethylpyrimidine + ATP => 2-Methyl-4-amino-5-hydroxymethylpyrimidine diphosphate + ADP | cytosol | 2.7.4.7 | k141_128_195 or k141_40_95 | -
ASP1DC: Aspartate 1-decarboxylase | L-Aspartate + H+ => Beta-Alanine + CO2 | cytosol | 4.1.1.11, 4.1.1.15 | k141_128_35 or k141_28_55 | -
PANTS: Pantothenate synthase | Beta-Alanine + ATP + (R)-Pantoate => AMP + H+ + (R)-Pantothenate + Diphosphate | cytosol | 6.3.2.1 | k141_128_34 | -
PNTK: Pantothenate kinase | ATP + (R)-Pantothenate => D-4'-Phosphopantothenate + ADP + H+ | cytosol | 2.7.1.33 | - | -
PPNCL2: Phosphopantothenate-cysteine ligase | D-4'-Phosphopantothenate + CTP + L-Cysteine => N-((R)-4-Phosphopantothenoyl)-L-cysteine + CMP + H+ + Diphosphate | cytosol | 6.3.2.5 | k141_48_149 | -
PPCDC: Phosphopantothenoylcysteine decarboxylase | N-((R)-4-Phosphopantothenoyl)-L-cysteine + H+ => CO2 + Pantetheine 4'-phosphate | cytosol | 4.1.1.36 | k141_48_149 | -
PTPATi: Pantetheine-phosphate adenylyltransferase | ATP + H+ + Pantetheine 4'-phosphate => Dephospho-CoA + Diphosphate | cytosol | 2.7.7.3 | k141_50_71 or k141_54_86 | -
DPCOAK: Dephospho-CoA kinase | ATP + Dephospho-CoA => ADP + CoA + H+ | cytosol | 2.7.1.24 | k141_154_16 | -
ASPO3: L-aspartate oxidase | L-Aspartate + Ubiquinone-8 => H+ + Iminoaspartate + Ubiquinol-8 | cytosol | - | k141_99_70 | -
QULNS: Quinolinate synthase | Dihydroxyacetone phosphate + Iminoaspartate => 2 H2O + Phosphate + Quinolinate | cytosol | 2.5.1.72 | k141_99_57 | -
NNDPR: Nicotinate-nucleotide diphosphorylase (carboxylating) | 2 H+ + 5-Phospho-alpha-D-ribose 1-diphosphate + Quinolinate => CO2 + Nicotinate D-ribonucleotide + Diphosphate | cytosol | 2.4.2.19 | k141_140_50 | -
ASPO4: L-aspartate oxidase | L-Aspartate + Menaquinone 8 => H+ + Iminoaspartate + Menaquinol 8 | cytosol | - | k141_99_70 | -
ASPO5: L-aspartate oxidase | L-Aspartate + Fumarate => H+ + Iminoaspartate + Succinate | cytosol | 1.5.99 | k141_99_70 | -
ASPO6: L-aspartate oxidase | L-Aspartate + O2 => Hydrogen peroxide + H+ + Iminoaspartate | cytosol | 1.4.3.16 | k141_99_70 | -
CHCOAL: 6-carboxyhexanoate-CoA ligase | ATP + CoA + Pimelate => AMP + Pimeloyl-CoA + Diphosphate | cytosol | 6.2.1.14 | - | -
DB4PS: 3,4-Dihydroxy-2-butanone-4-phosphate synthase | D-Ribulose 5-phosphate => 3,4-dihydroxy-2-butanone 4-phosphate + Formate | cytosol | 4.1.99.12 | k141_49_10 | -
RBFSa: Riboflavin synthase | 4-(1-D-Ribitylamino)-5-aminouracil + 3,4-dihydroxy-2-butanone 4-phosphate => 6,7-Dimethyl-8-(1-D-ribityl)lumazine + 2 H2O + Phosphate | cytosol | 2.5.1.78, 2.5.1.9 | k141_131_84 or k141_42_10 or (k141_131_84 and k141_42_10) | -
RBFSb: Riboflavin synthase | 2 6,7-Dimethyl-8-(1-D-ribityl)lumazine => 4-(1-D-Ribitylamino)-5-aminouracil + Riboflavin C17H20N4O6 | cytosol | 2.5.1.9 | k141_131_84 or k141_42_10 or (k141_131_84 and k141_42_10) | -
RBFK: Riboflavin kinase | ATP + Riboflavin C17H20N4O6 => ADP + FMN C17H19N4O9P + H+ | cytosol | 2.7.1.26 | k141_28_28 | -
FMNAT: FMN adenylyltransferase | ATP + FMN C17H19N4O9P + H+ => FAD + Diphosphate | cytosol | 2.7.7.2 | k141_28_28 | -
FMNRx2: FMN reductase | FMN C17H19N4O9P + H+ + NADPH => Reduced FMN + NADP+ | cytosol | 1.5.1.-, 1.5.1.38, 1.5.1.39 | k141_23_31 or k141_48_98 | -
DHBSH: 2,3-dihydroxybenzoylserine hydrolase | 2,3-dihydroxybenzoylserine + H2O => 2,3-Dihydroxybenzoate + L-Serine | cytosol | - | - | -
DHBD: 2,3-dihydro-2,3-dihydroxybenzoate dehydrogenase | 2,3-Dihydro-2,3-dihydroxybenzoate + NAD+ <=> 2,3-Dihydroxybenzoate + H+ + NADH | cytosol | 1.3.1.28 | k141_128_277 | -
DXYLK: 1-Deoxy-D-xylulose kinase | ATP + 1-deoxy-D-xylulose => ADP + 1-deoxy-D-xylulose 5-phosphate + H+ | cytosol | 2.7.1 | k141_128_150 or k141_40_93 | -
E4PD: Erythrose 4-phosphate dehydrogenase | D-Erythrose 4-phosphate + H2O + NAD+ <=> 4-Phospho-D-erythronate + 2 H+ + NADH | cytosol | 1.2.1.72 | k141_131_74 | -
PERD: Erythronate 4-phosphate (4per) dehydrogenase | 4-Phospho-D-erythronate + NAD+ <=> H+ + NADH + 2-Oxo-3-hydroxy-4-phosphobutanoate | cytosol | 1.1.1.290 | k141_140_64 or k141_156_57 | -
GDPDPK: GDP diphosphokinase | ATP + GDP => AMP + H+ + Guanosine 3',5'-bis(diphosphate) | cytosol | 2.7.6.5 | k141_106_30 or k141_60_107 | -
PPGPPDP: Guanosine-3',5'-bis(diphosphate) 3'-diphosphatase | H2O + Guanosine 3',5'-bis(diphosphate) => GDP + Diphosphate | cytosol | 3.1.7.2 | k141_106_30 or k141_128_75 | -
GTHOr: Glutathione oxidoreductase | Oxidized glutathione + H+ + NADPH <=> 2 Reduced glutathione + NADP+ | cytosol | 1.8.1.7 | k141_115_7 or k141_140_31 | -
GTHRDHpp: Glutathione hydralase (periplasmic) | Reduced glutathione + H2O => Cys Gly + L-Glutamate | periplasm | 3.4.19.13 | - | -
GTPCI: GTP cyclohydrolase I | GTP + H2O => 2-Amino-4-hydroxy-6-(erythro-1,2,3-trihydroxypropyl)dihydropteridine triphosphate + Formate + H+ | cytosol | 3.5.4.16 | k141_61_25 | -
DNTPPA: Dihydroneopterin triphosphate pyrophosphatase | 2-Amino-4-hydroxy-6-(erythro-1,2,3-trihydroxypropyl)dihydropteridine triphosphate + H2O => Dihydroneopterin monophosphate + H+ + Diphosphate | cytosol | 3.6.1.67 | k141_111_82 or k141_130_56 or k141_2_139 or k141_94_14 | -
DNMPPA: Dihydroneopterin monophosphate dephosphorylase | Dihydroneopterin monophosphate + H2O => Dihydroneopterin + Phosphate | cytosol | 3.6.1.- | k141_111_82 or k141_2_139 or k141_40_81 or k141_94_14 | -
DHNPA2r: Dihydroneopterin aldolase reversible | Dihydroneopterin <=> 6-hydroxymethyl dihydropterin + Glycolaldehyde | cytosol | 4.1.2.25 | k141_113_3 | -
HPPK2: 6-hydroxymethyl-dihydropterin pyrophosphokinase | 6-hydroxymethyl dihydropterin + ATP => 6-hydroxymethyl-dihydropterin pyrophosphate + AMP + H+ | cytosol | 2.7.6.3 | k141_103_143 or k141_52_42 | -
GTPCII2: GTP cyclohydrolase II (25drapp) | GTP + 3 H2O => 2,5-Diamino-6-(ribosylamino)-4-(3H)-pyrimidinone 5'-phosphate + Formate + 2 H+ + Diphosphate | cytosol | 3.5.4.25 | k141_49_10 | -
DHPPDA2: Diaminohydroxyphosphoribosylaminopryrimidine deaminase (25drapp) | 2,5-Diamino-6-(ribosylamino)-4-(3H)-pyrimidinone 5'-phosphate + H2O + H+ => 5-Amino-6-(5'-phosphoribosylamino)uracil + Ammonium | cytosol | 3.5.4.26 | k141_147_24 | -
APRAUR: 5-amino-6-(5-phosphoribosylamino)uracil reductase | 5-Amino-6-(5'-phosphoribosylamino)uracil + H+ + NADPH => 5-Amino-6-(5'-phosphoribitylamino)uracil + NADP+ | cytosol | 1.1.1.193 | k141_147_24 | -
PMDPHT: Pyrimidine phosphatase | 5-Amino-6-(5'-phosphoribitylamino)uracil + H2O => 4-(1-D-Ribitylamino)-5-aminouracil + Phosphate | cytosol | 3.1.3.-, 3.1.3.104 | k141_159_7 or (k141_131_84 and k141_42_10) | -
GTPDPK: GTP diphosphokinase | ATP + GTP => AMP + Guanosine 3'-diphosphate 5'-triphosphate + H+ | cytosol | 2.7.6.5 | k141_106_30 or k141_60_107 | -
GDPTPDP: Guanosine 3'-diphosphate 5'-triphosphate 3'-diphosphatase | Guanosine 3'-diphosphate 5'-triphosphate + H2O => GTP + Diphosphate | cytosol | 3.1.7.2 | k141_106_30 or k141_128_75 | -
HETZK: Hydroxyethylthiazole kinase | 4-Methyl-5-(2-hydroxyethyl)-thiazole + ATP => 4-Methyl-5-(2-phosphoethyl)-thiazole + ADP + H+ | cytosol | 2.7.1.50 | k141_60_158 or k141_94_26 | -
HMPK1: Hydroxymethylpyrimidine kinase (ATP) | 4-Amino-5-hydroxymethyl-2-methylpyrimidine + ATP => 4-Amino-2-methyl-5-phosphomethylpyrimidine + ADP + H+ | cytosol | 2.7.1.49 | k141_40_95 | -
ICHORS: Isochorismate synthase | Chorismate <=> Isochorismate | cytosol | 5.4.4.2 | k141_141_20 or k141_141_21 or k141_151_22 | -
ICHORT: Isochorismatase | H2O + Isochorismate => 2,3-Dihydro-2,3-dihydroxybenzoate + Pyruvate | cytosol | 3.3.2.1 | - | -
LIPATPT: Lipoate-ATP adenylate transferase | ATP + Lipoate + H+ => Lipoyl-AMP + Diphosphate | cytosol | 2.7.7.63, 6.3.1.20 | k141_33_28 | -
LIPAMPL: Lipoyl-adenylate protein ligase | Lipoyl-AMP => AMP + Lipoate (protein bound) | cytosol | - | k141_33_28 | -
LTHRK: L threonine kinase | ATP + L-Threonine => ADP + H+ + L-Threonine O-3-phosphate | cytosol | 2.7.1.177 | k141_130_9 | -
MOHMT: 3-methyl-2-oxobutanoate hydroxymethyltransferase | 3-Methyl-2-oxobutanoate + H2O + 5,10-Methylenetetrahydrofolate => 2-Dehydropantoate + 5,6,7,8-Tetrahydrofolate | cytosol | 2.1.2.11 | k141_60_109 | -
DPR: 2-dehydropantoate 2-reductase | 2-Dehydropantoate + H+ + NADPH => NADP+ + (R)-Pantoate | cytosol | 1.1.1.169 | k141_149_132 | -
NADDP: NAD diphosphatase | H2O + NAD+ => AMP + 2 H+ + NMN | cytosol | 3.6.1.22, 3.6.1.9 | k141_140_33 or k141_50_59 or k141_54_225 | -
NMNAT: Nicotinamide-nucleotide adenylyltransferase | ATP + H+ + NMN => NAD+ + Diphosphate | cytosol | 2.7.7.1, 2.7.7.18 | k141_149_20 | -
NMNDA: Nicotinamide-nucleotide amidase | H2O + NMN => Ammonium + Nicotinate D-ribonucleotide | cytosol | 3.5.1.42 | k141_54_250 | -
NADK: NAD kinase | ATP + NAD+ => ADP + H+ + NADP+ | cytosol | 2.7.1.23 | k141_61_39 | -
NADS1: NAD synthase (nh3) | ATP + Deamino-NAD+ + Ammonium => AMP + H+ + NAD+ + Diphosphate | cytosol | 6.3.1.5, 6.3.5.1 | k141_108_59 | -
NAMNPP: Nicotinic acid mononucleotide pyrophosphorylase | ATP + H2O + Nicotinate + 5-Phospho-alpha-D-ribose 1-diphosphate => ADP + Nicotinate D-ribonucleotide + Phosphate + Diphosphate | cytosol | 6.3.4.21 | k141_90_21 | -
RNMK: Ribosylnicotinamide kinase | ATP + N Ribosylnicotinamide => ADP + H+ + NMN | cytosol | 2.7.1.22 | - | -
TYRL: Tyrosine lyase | S-Adenosyl-L-methionine + NADPH + L-Tyrosine => P-Cresol + 5'-Deoxyadenosine + Dehydroglycine + H+ + L-Methionine + NADP+ | cytosol | 4.1.99.19 | k141_60_159 | -
UPP3S: Uroporphyrinogen-III synthase | Hydroxymethylbilane => H2O + Uroporphyrinogen III | cytosol | 4.2.1.75 | - | -
UPP3MT: Uroporphyrinogen methyltransferase | 2 S-Adenosyl-L-methionine + Uroporphyrinogen III => 2 S-Adenosyl-L-homocysteine + Dihydrosirohydrochlorin + H+ | cytosol | 2.1.1.107 | k141_117_88 | -
SHCHD2: Sirohydrochlorin dehydrogenase (NAD) | Dihydrosirohydrochlorin + NAD+ => H+ + NADH + Sirohydrochlorin | cytosol | 1.3.1.76 | k141_117_88 | -
SHCHF: Sirohydrochlorin ferrochelatase | Fe2+ + Sirohydrochlorin => 3 H+ + Siroheme | cytosol | 4.99.1.4 | k141_117_88 | -
UPPDC1: Uroporphyrinogen decarboxylase (uroporphyrinogen III) | 4 H+ + Uroporphyrinogen III => 4 CO2 + Coproporphyrinogen III | cytosol | 4.1.1.37 | - | -
CPPPGO: Coproporphyrinogen oxidase (O2 required) | Coproporphyrinogen III + 2 H+ + O2 => 2 CO2 + 2 H2O + Protoporphyrinogen IX | cytosol | 1.3.3.3 | k141_117_188 | -
PPPGO: Protoporphyrinogen oxidase (aerobic) | 1.5 O2 + Protoporphyrinogen IX => 3 H2O + Protoporphyrin | cytosol | 1.3.3.4 | k141_147_23 | -
FCLT: Ferrochelatase | Fe2+ + Protoporphyrin => 2 H+ + Protoheme | cytosol | 4.99.1.1 | k141_2_54 | -
CPPPGO2: Oxygen Independent coproporphyrinogen-III oxidase | 2 S-Adenosyl-L-methionine + Coproporphyrinogen III => 2 CO2 + 2 5'-Deoxyadenosine + 2 L-Methionine + Protoporphyrinogen IX | cytosol | 1.3.98.3, 1.3.99.22 | k141_117_188 | -